One subsystem of Model Exported from COBRA Toolbox (hongzhonglu/yeast_GEM_multi_omics_analysis), a genome-scale metabolic model of Saccharomyces cerevisiae S288C: 43 reactions and 14 genes.

1. glycogen vacuolar 'transport' via autophagy
   glycogen (s_0773) => glycogen (s_0774)  (cytoplasm)

2. L-arganine transport
   H+ (s_0802) + L-arginine (s_0965) => H+ (s_0794) + L-arginine (s_0968)  (cytoplasm)
   Genes: YPQ1 [YOL092W] or VBA2 [YBR293W]

3. L-aspartate transport
   H+ (s_0802) + L-asparagine (s_0972) => H+ (s_0794) + L-asparagine (s_0969)  (cytoplasm)
   Genes: AVT3 [YKL146W] or AVT4 [YNL101W]

4. L-aspartate transport
   H+ (s_0802) + L-aspartate (s_0977) => H+ (s_0794) + L-aspartate (s_0973)  (cytoplasm)
   Genes: AVT6 [YER119C]

5. L-glutamate transport
   H+ (s_0802) + L-glutamate (s_0996) => H+ (s_0794) + L-glutamate (s_0991)  (cytoplasm)
   Genes: AVT6 [YER119C]

6. L-glutamine transport
   H+ (s_0802) + L-glutamine (s_1002) => H+ (s_0794) + L-glutamine (s_0999)  (cytoplasm)
   Genes: AVT3 [YKL146W] or AVT4 [YNL101W]

7. L-histidine transport, vacuolar
   H+ (s_0802) + L-histidine (s_1006) => H+ (s_0794) + L-histidine (s_1009)  (cytoplasm)
   Genes: YPQ1 [YOL092W] or VBA2 [YBR293W] or VBA3 [YCL069W] or VBA1 [YMR088C]

8. L-isoleucine transport
   L-isoleucine (s_1019) <=> L-isoleucine (s_1016)  (cytoplasm)
   Genes: ATG22 [YCL038C]

9. L-isoleucine transport
   H+ (s_0802) + L-isoleucine (s_1019) => H+ (s_0794) + L-isoleucine (s_1016)  (cytoplasm)
   Genes: AVT3 [YKL146W] or AVT4 [YNL101W]

10. L-leucine transport, vacuoluar
   L-leucine (s_1024) <=> L-leucine (s_1021)  (cytoplasm)
   Genes: ATG22 [YCL038C]

11. L-leucine transport, vacuoluar
   H+ (s_0802) + L-leucine (s_1024) => H+ (s_0794) + L-leucine (s_1021)  (cytoplasm)
   Genes: AVT3 [YKL146W] or AVT4 [YNL101W]

12. L-lysine transport
   H+ (s_0802) + L-lysine (s_1025) => H+ (s_0794) + L-lysine (s_1028)  (cytoplasm)
   Genes: YPQ1 [YOL092W] or VBA2 [YBR293W] or VBA3 [YCL069W] or VBA1 [YMR088C]

13. putrescine transport
   H+ (s_0802) + putrescine (s_1389) <=> H+ (s_0794) + putrescine (s_1391)  (cytoplasm)
   Genes: TPO1 [YLL028W] or TPO4 [YOR273C]

14. spermidine transport
   H+ (s_0802) + spermidine (s_1439) <=> H+ (s_0794) + spermidine (s_1441)  (cytoplasm)
   Genes: TPO1 [YLL028W] or TPO4 [YOR273C]

15. spermine transport
   H+ (s_0802) + spermine (s_1442) <=> H+ (s_0794) + spermine (s_1444)  (cytoplasm)
   Genes: TPO2 [YGR138C] or TPO1 [YLL028W] or TPO4 [YOR273C] or TPO3 [YPR156C]

16. glucose transport, vacuolar
   D-glucose (s_0563) <=> D-glucose (s_0566)  (cytoplasm)
   Genes: VVS1 [YBR241C]

17. H+ diffusion
   H+ (s_0794) <=> H+ (s_0802)  (cytoplasm)

18. trehalose vacuolar transport
   trehalose (s_1520) <=> trehalose (s_1522)  (cytoplasm)

19. water diffusion
   H2O (s_0803) <=> H2O (s_0810)  (cytoplasm)

20. Probable metabolite transport protein YBR241C
   D-fructose (s_0553) <=> D-fructose (s_3779)  (cytoplasm)
   Genes: VVS1 [YBR241C]
   Note: added after new annotation (PR #142)

21. Probable metabolite transport protein YBR241C
   D-galactose (s_0558) <=> D-galactose (s_3780)  (cytoplasm)
   Genes: VVS1 [YBR241C]
   Note: added after new annotation (PR #142)

22. L-alanyl-L-glutamate transport in via proton symport
   H+ (s_0794) + Ala-Glu (s_4038) <=> H+ (s_0802) + Ala-Glu (s_4039)  (cytoplasm)

23. Ala-Thr transport via proton symport
   H+ (s_0794) + Ala-Thr (s_4041) <=> H+ (s_0802) + Ala-Thr (s_4042)  (cytoplasm)
   Note: added after the Biolog update (PR #149); Ala-Thr_N Source

24. Gly-Met transport via proton symport
   H+ (s_0794) + Gly-Met (s_4086) <=> H+ (s_0802) + Gly-Met (s_4087)  (cytoplasm)

25. Gly-Gln transport via proton symport
   H+ (s_0794) + Gly-Gln (s_4057) <=> H+ (s_0802) + Gly-Gln (s_4058)  (cytoplasm)

26. Ala-Gln transport via proton symport
   H+ (s_0794) + Ala-Gln (s_4035) <=> H+ (s_0802) + Ala-Gln (s_4036)  (cytoplasm)

27. Ala-His transport via proton symport
   H+ (s_0794) + Ala-His (s_4051) <=> H+ (s_0802) + Ala-His (s_4052)  (cytoplasm)

28. ala-L-asp-L transport via proton symport
   H+ (s_0794) + Ala-Asp (s_4120) <=> H+ (s_0802) + Ala-Asp (s_4121)  (cytoplasm)

29. Gly-Glu transport via proton symport (cytosol to vacuole)
   H+ (s_0794) + Gly-Glu (s_4060) <=> H+ (s_0802) + Gly-Glu (s_4061)  (cytoplasm)
   Note: added after the Biolog update (PR #149); Gly-Glu_N Source

30. L-methionine transport, vacuoluar
   L-methionine (s_1029) <=> L-methionine (s_3758)  (cytoplasm)
   Note: added after the Biolog update (PR #149); L-methionine_N Source

31. L-threonine transport, vacuoluar
   L-threonine (s_1045) <=> L-threonine (s_4043)  (cytoplasm)
   Note: added after the Biolog update (PR #149); L-threonine_N Source

32. Met-Ala transport via proton symport (cytosol to vacuole)
   H+ (s_0794) + Met-Ala (s_4144) <=> H+ (s_0802) + Met-Ala (s_3757)  (cytoplasm)
   Note: added after the Biolog update (PR #149); Met-Ala_N Source

33. Ala-Leu transport via proton symport (cytosol to vacuole)
   H+ (s_0794) + Ala-Leu (s_4169) <=> H+ (s_0802) + Ala-Leu (s_3840)  (cytoplasm)
   Note: added after the Biolog update (PR #149); Ala-Leu_N Source

34. L-alanylglycine transport via proton antiport
   H+ (s_0794) + Ala-Gly (s_4171) <=> H+ (s_0802) + Ala-Gly (s_3838)  (cytoplasm)

35. Gly-Asn transport via proton symport
   H+ (s_0794) + Gly-Asn (s_4054) <=> H+ (s_0802) + Gly-Asn (s_4055)  (cytoplasm)
   Note: added after the Biolog update (PR #149); Gly-Asn_N Source

36. L-alanine transport in via proton symport
   H+ (s_0794) + L-alanine (s_0955) <=> H+ (s_0802) + L-alanine (s_3759)  (cytoplasm)

37. Glycine transport (vacuole)
   H+ (s_0794) + L-glycine (s_1003) <=> H+ (s_0802) + L-glycine (s_3839)  (cytoplasm)

38. ATP transport
   ATP (s_0434) + ADP (s_3883) <=> ADP (s_0394) + ATP (s_3881)  (cytoplasm)

39. D-mannose 6-phosphate transport
   D-mannose 6-phosphate (s_0574) <=> D-mannose 6-phosphate (s_3898)  (cytoplasm)

40. polyphosphate transport, v-c
   H+ (s_0802) + polyphosphate (s_4290) <=> H+ (s_0794) + polyphosphate (s_4018)  (cytoplasm)
   Note: Volatile esters and polyphosphate curation (PR #337)

41. L-tyrosine transport
   L-tyrosine (s_1055) <=> L-tyrosine (s_1051)  (cytoplasm)
   Genes: ATG22 [YCL038C]

42. L-tyrosine transport
   H+ (s_0802) + L-tyrosine (s_1051) => H+ (s_0794) + L-tyrosine (s_1055)  (cytoplasm)
   Genes: VBA2 [YBR293W] or AVT1 [YJR001W]

43. L-tyrosine transport
   H+ (s_0802) + L-tyrosine (s_1055) => H+ (s_0794) + L-tyrosine (s_1051)  (cytoplasm)
   Genes: AVT3 [YKL146W] or AVT4 [YNL101W]

Subsystem: Transport [c, v]